One subsystem of Model Exported from COBRA Toolbox (emilpaulitz/PCM), a genome-scale metabolic model of an organism or community that the file does not name: 16 reactions and 9 genes.

1. disproportionating enzyme, EC 2.4.1.25
   2 Starch, X+3 glucose units + 0.0258515 prot_G01374 -> Glucose + Starch, X+5 glucose units  (chloroplast)
   Genes: ATBur_0_5G63530

2. amylase, EC 3.2.1.1, 3.2.1.2
   H2O, water + Starch, X+5 glucose units + 0.0184588 prot_G00025 + 0.0115801 prot_G00740 -> Maltose + Starch, X+3 glucose units  (chloroplast)
   Genes: ATBur_0_1G62230 and ATBur_0_3G33130

3. disproportionating enzyme, EC 2.4.1.25
   Maltose + Starch, X+1 glucose units + 11.5338 prot_G01374 -> Glucose + Starch, X+2 glucose units  (chloroplast)
   Genes: ATBur_0_5G63530

4. disproportionating enzyme, EC 2.4.1.25
   Maltose + Starch, X+2 glucose units + 11.5338 prot_G01374 -> Glucose + Starch, X+3 glucose units  (chloroplast)
   Genes: ATBur_0_5G63530

5. amylase, EC 3.2.1.1, 3.2.1.2
   H2O, water + Starch, X+3 glucose units + 0.0184588 prot_G00025 + 0.0115801 prot_G00740 -> Maltose + Starch, X+1 glucose units  (chloroplast)
   Genes: ATBur_0_1G62230 and ATBur_0_3G33130

6. amylase, EC 3.2.1.1, 3.2.1.2
   H2O, water + Starch, X+3 glucose units + 0.0184588 prot_G00025 + 0.0111997 prot_G01009 -> Maltose + Starch, X+1 glucose units  (chloroplast)
   Genes: ATBur_0_1G62230 and ATBur_0_4G10590

7. amylase, EC 3.2.1.1, 3.2.1.2
   H2O, water + Starch, X+3 glucose units + 0.0184588 prot_G00025 + 0.0144462 prot_Q8L762 -> Maltose + Starch, X+1 glucose units  (chloroplast)
   Genes: ATBur_0_1G62230 and At2g32290

8. amylase, EC 3.2.1.1, 3.2.1.2
   H2O, water + Starch, X+3 glucose units + 0.0184588 prot_G00025 + 0.0121664 prot_P25853 -> Maltose + Starch, X+1 glucose units  (chloroplast)
   Genes: ATBur_0_1G62230 and At4g15210

9. amylase, EC 3.2.1.1, 3.2.1.2
   H2O, water + Starch, X+3 glucose units + 0.0184588 prot_G00025 + 0.0133145 prot_O23553 -> Maltose + Starch, X+1 glucose units  (chloroplast)
   Genes: ATBur_0_1G62230 and At4g17090

10. amylase, EC 3.2.1.1, 3.2.1.2
   H2O, water + Starch, X+3 glucose units + 0.0184588 prot_G00025 + 0.0126478 prot_Q8VYW2 -> Maltose + Starch, X+1 glucose units  (chloroplast)
   Genes: ATBur_0_1G62230 and At5g18670

11. (starch) phosphorylase, EC 3.2.1.1, 2.4.1.1
   Orthophosphate + Starch, X+2 glucose units + 0.27699 prot_G00025 + 0.309883 prot_Q9SD76 -> Glucose 1-phosphate + Starch, X+1 glucose units  (chloroplast)
   Genes: ATBur_0_1G62230 and At3g46970

12. amylase, EC 3.2.1.1, 3.2.1.2
   H2O, water + Starch, X+5 glucose units + 0.0184588 prot_G00025 + 0.0111997 prot_G01009 -> Maltose + Starch, X+3 glucose units  (chloroplast)
   Genes: ATBur_0_1G62230 and ATBur_0_4G10590

13. amylase, EC 3.2.1.1, 3.2.1.2
   H2O, water + Starch, X+5 glucose units + 0.0184588 prot_G00025 + 0.0144462 prot_Q8L762 -> Maltose + Starch, X+3 glucose units  (chloroplast)
   Genes: ATBur_0_1G62230 and At2g32290

14. amylase, EC 3.2.1.1, 3.2.1.2
   H2O, water + Starch, X+5 glucose units + 0.0184588 prot_G00025 + 0.0121664 prot_P25853 -> Maltose + Starch, X+3 glucose units  (chloroplast)
   Genes: ATBur_0_1G62230 and At4g15210

15. amylase, EC 3.2.1.1, 3.2.1.2
   H2O, water + Starch, X+5 glucose units + 0.0184588 prot_G00025 + 0.0133145 prot_O23553 -> Maltose + Starch, X+3 glucose units  (chloroplast)
   Genes: ATBur_0_1G62230 and At4g17090

16. amylase, EC 3.2.1.1, 3.2.1.2
   H2O, water + Starch, X+5 glucose units + 0.0184588 prot_G00025 + 0.0126478 prot_Q8VYW2 -> Maltose + Starch, X+3 glucose units  (chloroplast)
   Genes: ATBur_0_1G62230 and At5g18670

Genes: ATBur_0_5G63530, ATBur_0_1G62230, At3g46970, ATBur_0_3G33130, ATBur_0_4G10590, At2g32290, At4g15210, At4g17090, At5g18670

Subsystem: starch degradation